One subsystem of lane121s003977_shovill (franciscozorrilla/soil_auxo), a genome-scale metabolic model of an organism or community that the file does not name: 13 reactions and 16 genes.
The model file names no subsystems; reactions are grouped by the subsystem or pathway that their identifiers have in BiGG, VMH, KEGG or MetaCyc, so a group may be only a fragment of its pathway.

1. Alkaline phosphatase  Dihydroneopterin, EC 3.1.3.1
   2-Amino-4-hydroxy-6-(erythro-1,2,3-trihydroxypropyl)dihydropteridine triphosphate + 3 H2O → Dihydroneopterin + 2 H+ + 3 Phosphate  (cytosol)
   Genes: contig00015_7 or contig00032_15

2. Folate reductase, EC 1.5.1.3
   Folate + NADPH + H+ → 7,8-Dihydrofolate + NADP+  (cytosol)
   Genes: contig00039_5

3. Aminomethyltransferase, EC 2.1.2.10
   5-Formyltetrahydrofolate + H+ → H2O + 5,10-Methenyltetrahydrofolate  (cytosol)
   Genes: contig00009_52

4. Methenyltetrahydrofolate cyclohydrolase, EC 1.5.1.15, 3.5.4.9
   H2O + 5,10-Methenyltetrahydrofolate ⇌ 10-Formyltetrahydrofolate + H+  (cytosol)
   Genes: contig00040_37 or contig00055_18

5. Formyltetrahydrofolate deformylase, EC 3.5.1.10
   10-Formyltetrahydrofolate + H2O → Formate + H+ + 5,6,7,8-Tetrahydrofolate  (cytosol)
   Genes: contig00015_51

6. Formate-tetrahydrofolate ligase, EC 6.3.4.3
   ATP + Formate + 5,6,7,8-Tetrahydrofolate → 10-Formyltetrahydrofolate + ADP + Phosphate  (cytosol)
   Genes: contig00009_12

7. Glycine Cleavage System, EC 1.4.4.2, 1.8.1.4, 2.1.2.10
   Glycine + NAD+ + 5,6,7,8-Tetrahydrofolate → CO2 + 5,10-Methylenetetrahydrofolate + NADH + Ammonium  (cytosol)
   Genes: contig00044_1 or (contig00070_4 and contig00070_5 and contig00070_6)

8. Methylenetetrahydrofolate dehydrogenase (NADP), EC 1.5.1.5
   5,10-Methylenetetrahydrofolate + NADP+ ⇌ 5,10-Methenyltetrahydrofolate + NADPH  (cytosol)
   Genes: contig00040_37

9. 5 10 methylenetetrahydrofolatereductase  NADPH, EC 1.5.1.20
   2 H+ + 5,10-Methylenetetrahydrofolate + NADPH → 5-Methyltetrahydrofolate + NADP+  (cytosol)
   Genes: contig00030_12

10. 5 formethyltetrahydrofolate cyclo ligase, EC 6.3.3.2
   5-Formyltetrahydrofolate + ATP → ADP + 5,10-Methenyltetrahydrofolate + Phosphate  (cytosol)
   Genes: contig00009_52

11. Glycolaldehyde dehydrogenase, EC 1.2.1.21
   Glycolaldehyde + H2O + NAD+ → Glycolate + 2 H+ + NADH  (cytosol)
   Genes: contig00014_6

12. 2-amino-4-hydroxy-6-hydroxymethyldihydropteridine diphosphokinase
   2 Amino 4 hydroxy 6 hydroxymethyl 7 8 dihydropteridine + ATP → 2 Amino 4 hydroxy 6 hydroxymethyl 7 8 dihydropteridine diphosphate + AMP + H+  (cytosol)
   Genes: contig00014_15

13. Dihydropteroate synthase, EC 2.5.1.15
   2 Amino 4 hydroxy 6 hydroxymethyl 7 8 dihydropteridine diphosphate + 4-Aminobenzoate → Dihydropteroate + Diphosphate  (cytosol)
   Genes: contig00014_17

Subsystem: Folate Metabolism